# Cardiolipin Biosynthesis CL(i-13:0/i-22:0/a-21:0/i-19:0) (SMP0060265, PW061215)

Organism: Homo sapiens
Category: Disease

## Description
Cardiolipin (CL) is an important component of the inner mitochondrial membrane where it constitutes about 20% of the total lipid composition. It is essential for the optimal function of numerous enzymes that are involved in mitochondrial energy metabolism. (Wikipedia) Cardiolipin biosynthesis occurs mainly in the mitochondria, but there also exists an alternative synthesis route for CDP-diacylglycerol that takes place in the endoplasmic reticulum. This second route may supplement this pathway. All membrane-localized enzymes are coloured dark green in the image. First, dihydroxyacetone phosphate (or glycerone phosphate) from glycolysis is used by the cytosolic enzyme glycerol-3-phosphate dehydrogenase [NAD(+)] to synthesize sn-glycerol 3-phosphate. Second, the mitochondrial outer membrane enzyme glycerol-3-phosphate acyltransferase esterifies an acyl-group to the sn-1 position of sn-glycerol 3-phosphate to form 1-acyl-sn-glycerol 3-phosphate (lysophosphatidic acid or LPA). Third, the enzyme 1-acyl-sn-glycerol-3-phosphate acyltransferase converts LPA into phosphatidic acid (PA or 1,2-diacyl-sn-glycerol 3-phosphate) by esterifying an acyl-group to the sn-2 position of the glycerol backbone. PA is then transferred to the inner mitochondrial membrane to continue cardiolipin synthesis. Fourth, magnesium-dependent phosphatidate cytidylyltransferase catalyzes the conversion of PA into CDP-diacylglycerol. Fifth, CDP-diacylglycerol--glycerol-3-phosphate 3-phosphatidyltransferase synthesizes phosphatidylglycerophosphate (PGP). Sixth, phosphatidylglycerophosphatase and protein-tyrosine phosphatase dephosphorylates PGP to form phosphatidylglycerol (PG). Last, cardiolipin synthase catalyzes the synthesis of cardiolipin by transferring a phosphatidyl group from a second CDP-diacylglycerol to PG. It requires a divalent metal cation cofactor. Newly synthesized cardiolipins undergo remodeling, a process carried out by the enzyme tafazzin. A mutated tafazzin gene disrupts this post-synthetic remodeling and causes Barth syndrome (BTHS), an X-linked human disease (PMID: 16973164). BTHS patients seem to lack acyl specificity and consequently, many potential cardiolipin species can exist (PMID: 16226238).

## Proteins
Phosphatidate cytidylyltransferase 2 (CDS2, O95674); Cardiolipin synthase (CRLS1, Q9UJA2); CDP-diacylglycerol--glycerol-3-phosphate 3-phosphatidyltransferase, mitochondrial (PGS1, Q32NB8); Glycerol-3-phosphate acyltransferase 1, mitochondrial (GPAM, Q9HCL2); Glycerol-3-phosphate dehydrogenase [NAD(+)], cytoplasmic (GPD1, P21695); Phosphatidylglycerophosphatase and protein-tyrosine phosphatase 1 (PTPMT1, Q8WUK0); 1-acyl-sn-glycerol-3-phosphate acyltransferase epsilon (AGPAT5, Q9NUQ2)

## Metabolites
CDP-DG(a-21:0/i-19:0); CDP-DG(i-13:0/i-22:0); CL(i-13:0/i-22:0/a-21:0/i-19:0); Coenzyme A; Cytidine monophosphate; Cytidine triphosphate; Dihydroxyacetone phosphate; Glycerol 3-phosphate; Hydrogen Ion; Isodocosanoyl-CoA; Isotridecanoyl-CoA; LPA(i-13:0/0:0); NAD; NADH; PA(i-13:0/i-22:0); PG(i-13:0/i-22:0); PGP(i-13:0/i-22:0); Phosphate; Pyrophosphate; Water

## Reactions and transport
1. NADH + Dihydroxyacetone phosphate + Hydrogen Ion => NAD + Glycerol 3-phosphate; catalyst: Glycerol-3-phosphate dehydrogenase [NAD(+)], cytoplasmic (GPD1)
2. Isotridecanoyl-CoA + Glycerol 3-phosphate => Coenzyme A + LPA(i-13:0/0:0); catalyst: Glycerol-3-phosphate acyltransferase 1, mitochondrial (GPAM)
3. LPA(i-13:0/0:0) + Isodocosanoyl-CoA => Coenzyme A + PA(i-13:0/i-22:0); catalyst: 1-acyl-sn-glycerol-3-phosphate acyltransferase epsilon (AGPAT5)
4. Cytidine triphosphate + PA(i-13:0/i-22:0) => CDP-DG(i-13:0/i-22:0) + Pyrophosphate; catalyst: Phosphatidate cytidylyltransferase 2 (CDS2); EC 2.7.7.41
5. CDP-DG(i-13:0/i-22:0) + Glycerol 3-phosphate => Cytidine monophosphate + PGP(i-13:0/i-22:0); catalyst: CDP-diacylglycerol--glycerol-3-phosphate 3-phosphatidyltransferase, mitochondrial (PGS1); EC 2.7.8.5
6. Water + PGP(i-13:0/i-22:0) => PG(i-13:0/i-22:0) + Phosphate; catalyst: Phosphatidylglycerophosphatase and protein-tyrosine phosphatase 1 (PTPMT1)
7. CDP-DG(a-21:0/i-19:0) + PG(i-13:0/i-22:0) => Cytidine monophosphate + CL(i-13:0/i-22:0/a-21:0/i-19:0); catalyst: Cardiolipin synthase (CRLS1)

## Linked pathways
Glycolysis via Dihydroxyacetone phosphate

## References
PMID 16678169, PMID 21173190, PMID 22409430, PMID 18238778, PMID 16460752, PMID 24549054, PMID 7772607, PMID 14702039, PMID 17974005